B_adolescentis (behzadk/ParaGEM): genome-scale metabolic model of an organism or community that the file does not name
File B_adolescentis.xml in the GitHub repository behzadk/ParaGEM.

The model has 1033 reactions, 791 metabolites and 412 genes. Metabolites by compartment: cytosol 551, extracellular space 130, periplasm 110.
The model file names no subsystems; reactions are grouped by the subsystem or pathway that their identifiers have in BiGG, VMH, KEGG or MetaCyc, so a group may be only a fragment of its pathway.

Subsystems (reactions, genes):
- Exchange and demand reactions: 131, 0
- Transport, Inner Membrane: 79, 32
- Transport: 74, 42
- Cell Envelope Biosynthesis: 65, 28
- Cofactor and Prosthetic Group Biosynthesis: 61, 41
- Alternate Carbon Metabolism: 59, 39
- Glycerophospholipid metabolism: 58, 8
- Nucleotide Salvage Pathway: 47, 21
- Transport, Outer Membrane Porin: 39, 2
- Transport, extracellular: 32, 17
- Purine and Pyrimidine Biosynthesis: 23, 23
- Inorganic Ion Transport and Metabolism: 23, 11
- Methionine Metabolism: 20, 12
- Tyrosine, Tryptophan, and Phenylalanine Metabolism: 20, 19
- Glycolysis / Gluconeogenesis: 19, 22
- Arginine and proline metabolism: 15, 12
- Valine, leucine, and isoleucine metabolism: 15, 11
- Reactions with no subsystem: 13, 8
- Folate Metabolism: 12, 6
- Carbohydrates and related molecules: 11, 6
- Lipids: 11, 0
- Citric Acid Cycle: 10, 7
- Threonine and Lysine Metabolism: 10, 10
- Histidine metabolism: 10, 9
- Cysteine Metabolism: 9, 6
- Pyruvate metabolism: 8, 7
- Pentose phosphate pathway: 8, 8
- Cell wall: 8, 0
- Fatty acid synthesis: 7, 0
- Alanine and Aspartate Metabolism: 6, 10
- Glycine and Serine Metabolism: 6, 9
- Methylglyoxal Metabolism: 5, 6
- Polyprenyl Metabolism: 5, 2
- Vitamins and Cofactor Biosynthesis: 5, 3
- Murein Recycling: 4, 1
- Aromatic Compound degradation: 4, 0
- Oxidative Phosphorylation: 4, 3
- Xylan Metabolism: 4, 2
- Glutamate metabolism: 4, 3
- Nucleotide Metabolism: 3, 3
- Nitrogen metabolism: 3, 2
- Starch and sucrose metabolism: 3, 6
- Transport, Outer Membrane: 3, 1
- Murein Biosynthesis: 3, 2
- Anaplerotic Reactions: 3, 3
- PHAs Metabolism: 2, 0
- Membrane Lipid Metabolism: 2, 0
- Pyrimidine metabolism: 2, 1
- Folate biosynthesis: 2, 1
- Fatty acid activation: 2, 2
- Phosphate and sulfur: 2, 0
- Galactose metabolism: 2, 2
- Glucan Metabolism: 2, 2
- Glyoxylate Metabolism: 2, 1
- Glycine, serine, alanine, and threonine metabolism: 2, 2
- Mannitol Metabolism: 2, 1
- Biomass and maintenance functions: 2, 2
- Amino Acid Metabolism: 2, 4
- Sulfur metabolism: 2, 0
- TCA cycle: 2, 2
- Gluconeogenesis: 2, 0
- Respiration: 2, 2
- Pentose and glucuronate interconversions: 2, 1
- Riboflavin metabolism: 2, 0
- Aminosugars metabolism: 1, 1
- Nucleotides: 1, 1
- Coenzymes and prosthetic groups: 1, 0
- Purine metabolism (De novo): 1, 2
- Glycerolipid metabolism: 1, 1
- Purine metabolism: 1, 0
- Cellulose Metabolism: 1, 1
- Fatty Acid Degradation: 1, 0
- Fatty Acid Metabolism: 1, 0
- Membrane bioenergetics: 1, 1
- Teichoic acid biosynthesis: 1, 0
- Butanoate metabolism: 1, 1
- Tyrosine metabolism: 1, 1
- Energy Metabolism: 1, 0
- Laminarine Metabolism: 1, 2
- Photosynthesis: 1, 1
- Inositol phosphate metabolism: 1, 1
- NAD Metabolism: 1, 1
- Nicotinate and nicotinamide metabolism: 1, 1
- Valine, leucine and isoleucine degradation: 1, 0
- Nucleotides and nucleic acids: 1, 1
- Starch metabolism: 1, 1
- Raffinose Metabolism: 1, 2
- Alternate Carbon source: 1, 1
- Fructose and mannose metabolism: 1, 2
- Secondary transporters: 1, 0
- Lipopolysaccharide biosynthesis: 1, 1
- ATP-driven transport: 1, 5
- Thiamine metabolism: 1, 1
- Amino acids and related molecules: 1, 1
- Tryptophan metabolism: 1, 2
- UREA CYCLE: 1, 0
- Fatty acid elongation: 1, 0

Biomass reaction Biomass reaction: 0.0002165 10-Formyltetrahydrofolate + 0.498716 L-Alanine + 0.0002165 S-Adenosyl-L-methionine + 0.28717 L-Arginine + 0.234029 L-Asparagine + 0.234029 L-Aspartate + 52.5472 ATP + 0.00505328 Calcium + 0.00505328 Chloride + 0.00055921 Coenzyme A + 9.70851e-05 Co2+ + 0.129616 CTP + 0.000688333 Cu2+ + 0.0889105 L-Cysteine + 0.0254033 DATP + 0.0262295 DCTP + 0.0262295 DGTP + 0.0254033 DTTP + 0.0002165 Flavin adenine dinucleotide oxidized + 0.00651927 Fe2+ + 0.00758041 Fe3+ + 0.255489 L-Glutamine + 0.255489 L-Glutamate + 0.59478 Glycine + 0.000970851 Glycerol teichoic acid n45 unlinked unsubstituted + 0.000970851 Glycerol teichoic acid n45 unlinked D ala substituted + 0.000970851 Glycerol teichoic acid n45 unlinked glucose substituted + 0.208826 GTP + 47.1848 H2O + 0.0919765 L-Histidine + 0.28206 L-Isoleucine + 0.189503 Potassium + 0.437399 L-Leucine + 4.85426e-05 Lipoteichoic acid n24 linked glucose substituted + 4.85426e-05 Lipoteichoic acid n24 linked N acetyl D glucosamine + 4.85426e-05 Lipoteichoic acid n24 linked D alanine substituted + 4.85426e-05 Lipoteichoic acid n24 linked unsubstituted + 0.333158 L-Lysine + 0.149206 L-Methionine + 0.00842213 Magnesium + 0.0002165 5,10-Methylenetetrahydrofolate + 0.000670858 Mn2+ + 9.70851e-05 Menaquinol 8 + 0.00177763 Nicotinamide adenine dinucleotide + 0.00043397 Nicotinamide adenine dinucleotide phosphate + 0.00970851 Peptidoglycan subunit of Bacillus subtilis + 0.179865 L-Phenylalanine + 0.214611 L-Proline + 0.0002165 Pyridoxal 5'-phosphate + 0.0002165 Riboflavin + 0.209502 L-Serine + 0.00421155 Sulfate + 0.0002165 5,6,7,8-Tetrahydrofolate + 0.0002165 Thiamine diphosphate + 0.246292 L-Threonine + 0.0551861 L-Tryptophan + 0.133876 L-Tyrosine + 0.139904 UTP + 0.410827 L-Valine + 0.00033106 Zinc => 52.3774 ADP + 52.3774 H+ + 52.3732 Phosphate + 0.751345 Diphosphate